# De Novo Triacylglycerol Biosynthesis TG(i-21:0/21:0/22:0) (SMP0041009, PW041913)

Organism: Homo sapiens
Category: Metabolic

## Description
A triglyceride (TG, triacylglycerol, TAG, or triacylglyceride) is an ester derived from glycerol and three fatty acids. Triglycerides are the main constituents of body fat in humans and other animals, as well as vegetable fat. They are also present in the blood to enable the bidirectional transference of adipose fat and blood glucose from the liver, and are a major component of human skin oils. (Wikipedia) De novo biosynthesis of triglycerides is also known as the phosphatidic acid pathway, and it is mainly associated with the liver and adipose tissue. All membrane-localized enzymes are coloured dark green in the image. First, dihydroxyacetone phosphate (or glycerone phosphate) from glycolysis is used by the cytosolic enzyme glycerol-3-phosphate dehydrogenase [NAD(+)] to synthesize sn-glycerol 3-phosphate. Second, the mitochondrial outer membrane enzyme glycerol-3-phosphate acyltransferase esterifies an acyl-group to the sn-1 position of sn-glycerol 3-phosphate to form 1-acyl-sn-glycerol 3-phosphate (lysophosphatidic acid or LPA). The next three steps are localized to the endoplasmic reticulum membrane. The enzyme 1-acyl-sn-glycerol-3-phosphate acyltransferase converts LPA into phosphatidic acid (1,2-diacyl-sn-glycerol 3-phosphate) by esterifying an acyl-group to the sn-2 position of the glycerol backbone. Next, magnesium-dependent phosphatidate phosphatase catalyzes the conversion of phosphatidic acid into diacylglycerol. Last, the enzyme diacylglycerol O-acyltransferase synthesizes triacylglycerol from diacylglycerol and a fatty acyl-CoA.

## Reactions and transport
1. NADH + Dihydroxyacetone phosphate + Hydrogen Ion => NAD + Glycerol 3-phosphate; enzyme: Glycerol-3-phosphate dehydrogenase [NAD(+)], cytoplasmic (GPD1)
2. Isoheneicosanoyl-CoA + Glycerol 3-phosphate => Coenzyme A + LPA(i-21:0/0:0); enzyme: Glycerol-3-phosphate acyltransferase 1, mitochondrial (GPAM)
3. Heneicosanoyl-CoA + LPA(i-21:0/0:0) => Coenzyme A + PA(i-21:0/21:0); enzyme: 1-acyl-sn-glycerol-3-phosphate acyltransferase alpha (AGPAT1)
4. PA(i-21:0/21:0) + Water => DG(i-21:0/21:0/0:0) + Phosphate; enzyme: Phosphatidate phosphatase LPIN1 (LPIN1)
5. DG(i-21:0/21:0/0:0) + Docosanoyl-CoA => Coenzyme A + TG(i-21:0/21:0/22:0); enzyme: Diacylglycerol O-acyltransferase 1 (DGAT1)

## Linked pathways
Glycolysis via Dihydroxyacetone phosphate

## Proteins
Glycerol-3-phosphate acyltransferase 1, mitochondrial (GPAM, Q9HCL2); Glycerol-3-phosphate dehydrogenase [NAD(+)], cytoplasmic (GPD1, P21695); 1-acyl-sn-glycerol-3-phosphate acyltransferase alpha (AGPAT1, Q99943); Diacylglycerol O-acyltransferase 1 (DGAT1, O75907); Phosphatidate phosphatase LPIN1 (LPIN1, Q14693)

## Metabolites
Coenzyme A; DG(i-21:0/21:0/0:0); Dihydroxyacetone phosphate; Docosanoyl-CoA; Glycerol 3-phosphate; Heneicosanoyl-CoA; Hydrogen Ion; Isoheneicosanoyl-CoA; LPA(i-21:0/0:0); NAD; NADH; PA(i-21:0/21:0); Phosphate; TG(i-21:0/21:0/22:0); Water

## References
PMID 18238778, PMID 21873652, PMID 16214399, PMID 8944226, PMID 24549054, PMID 7772607, PMID 14702039, PMID 17974005